One subsystem of KB1 (AGStecher/OMM12-Resource), a genome-scale metabolic model of Enterococcus faecalis: 47 reactions and 8 genes.

reaction | equation | compartment | EC | gene rule | PMID
Dodecanoyl-[acyl-carrier protein]:malonyl-CoA C-acyltransferase(decarboxylating, oxoacyl- and enoyl-reducing) | H+ + NADH + (2E)-Dodecenoyl-[acp] => NAD + Dodecanoyl-ACP | cytosol | 1.3.1.9 | QQR11284_1 or QQR11360_1 or QQR12980_1 | -
dodecanoyl-[acyl-carrier-protein]:malonyl-[acyl-carrier-protein] C-acyltransferase (decarboxylating) | H+ + Dodecanoyl-ACP + Malonyl-acyl-carrierprotein- => CO2 + 3-oxotetradecanoyl-acp + ACP | cytosol | 2.3.1.180 | QQR11098_1 or QQR11103_1 or QQR11284_1 or QQR11360_1 or QQR12979_1 | -
acetyl-CoA:[acyl-carrier-protein] S-acetyltransferase | Acetyl-CoA + ACP <=> CoA + Acetyl-ACP | cytosol | 2.3.1.180 | QQR11098_1 or QQR11284_1 or QQR11360_1 | -
Acyl-[acyl-carrier-protein]:malonyl-[acyl-carrier-protein] C-acyltransferase (decarboxylating) | H+ + Malonyl-acyl-carrierprotein- + Acetyl-ACP => CO2 + Acetoacetyl-ACP + ACP | cytosol | 2.3.1.180 | QQR11098_1 or QQR11103_1 or QQR11284_1 or QQR11360_1 or QQR12979_1 | -
(3R)-3-Hydroxybutanoyl-[acyl-carrier-protein] hydro-lyase | (R)-3-Hydroxybutanoyl-[acyl-carrier protein] => H2O + But-2-enoyl-[acyl-carrier protein] | cytosol | 4.2.1.59, 4.2.1.58, 4.2.1.60, 4.2.1.61 | QQR11105_1 or QQR12978_1 | -
Butyryl-[acyl-carrier protein]:malonyl-CoA C-acyltransferase(decarboxylating, oxoacyl- and enoyl-reducing) | H+ + NADH + But-2-enoyl-[acyl-carrier protein] => NAD + Butyryl-ACP | cytosol | 1.3.1.9 | QQR11284_1 or QQR11360_1 or QQR12980_1 | -
butyryl-[acyl-carrier protein]:malonyl-[acyl-carrier-protein] C-acyltransferase (decarboxylating) | H+ + Butyryl-ACP + Malonyl-acyl-carrierprotein- => CO2 + 3-Oxohexanoyl-[acp] + ACP | cytosol | 2.3.1.180 | QQR11098_1 or QQR11103_1 or QQR11284_1 or QQR11360_1 or QQR12979_1 | -
3-hydroxyacyl-[acyl-carrier-protein] dehydratase (n-C4:0) | (R)-3-Hydroxyacyl-[acyl-carrier protein] <=> H2O + But-2-enoyl-[acyl-carrier protein] | cytosol | 4.2.1.59, 4.2.1.58, 4.2.1.60, 4.2.1.61 | QQR11105_1 or QQR12978_1 | -
(3R)-3-Hydroxybutanoyl-[acyl-carrier-protein] hydro-lyase | D-3-Hydroxyhexanoyl-[acp] <=> H2O + (2E)-Hexenoyl-[acp] | cytosol | 4.2.1.59, 4.2.1.58, 4.2.1.60, 4.2.1.61 | QQR11105_1 or QQR11284_1 or QQR11360_1 or QQR12978_1 | -
Hexanoyl-[acyl-carrier protein]:malonyl-CoA C-acyltransferase(decarboxylating, oxoacyl- and enoyl-reducing) | H+ + NADH + (2E)-Hexenoyl-[acp] => NAD + Hexanoyl-ACP | cytosol | 1.3.1.9 | QQR11284_1 or QQR11360_1 or QQR12980_1 | -
hexanoyl-[acyl-carrier protein]:malonyl-[acyl-carrier-protein] C-acyltransferase (decarboxylating) | H+ + Hexanoyl-ACP + Malonyl-acyl-carrierprotein- => CO2 + 3-oxooctanoyl-acp + ACP | cytosol | 2.3.1.180 | QQR11098_1 or QQR11103_1 or QQR11284_1 or QQR11360_1 or QQR12979_1 | -
(3R)-3-Hydroxypalmitoyl-[acyl-carrier-protein] hydro-lyase | R-3-hydroxypalmitoyl-acyl-carrierprotein- <=> H2O + (2E)-Hexadecenoyl-[acp] | cytosol | 4.2.1.59, 4.2.1.58, 4.2.1.60, 4.2.1.61 | QQR11105_1 or QQR11284_1 or QQR11360_1 or QQR12978_1 | -
Hexadecanoyl-[acyl-carrier protein]:malonyl-CoA C-acyltransferase(decarboxylating, oxoacyl- and enoyl-reducing) | H+ + NADH + (2E)-Hexadecenoyl-[acp] => NAD + hexadecanoyl-acp | cytosol | 1.3.1.9 | QQR11284_1 or QQR11360_1 or QQR12980_1 | -
trans hexadecenoyl-[acp] reductase | H+ + NADH + (2E)-Hexadecenoyl-[acp] => NAD + Palmitoyl-ACP | cytosol | 1.3.1.9 | QQR12980_1 | -
3-oxoacyl-[acyl-carrier-protein] synthase (n-C18:0) | H+ + Malonyl-acyl-carrierprotein- + Palmitoyl-ACP => CO2 + ACP + 3-Oxooctadecanoyl-[acyl-carrier protein] | cytosol | 2.3.1.179, 2.3.1.41 | QQR11103_1 or QQR12979_1 | -
(3R)-3-Hydroxybutanoyl-[acyl-carrier-protein] hydro-lyase | (R)-3-Hydroxydecanoyl-[acyl-carrier protein] <=> H2O + (2E)-Decenoyl-[acp] | cytosol | 4.2.1.59, 4.2.1.58, 4.2.1.60, 4.2.1.61 | QQR11105_1 or QQR11284_1 or QQR11360_1 or QQR12978_1 | -
Decanoyl-[acyl-carrier protein]:malonyl-CoA C-acyltransferase(decarboxylating, oxoacyl- and enoyl-reducing) | H+ + NADH + (2E)-Decenoyl-[acp] => NAD + Decanoyl-ACP | cytosol | 1.3.1.9 | QQR11284_1 or QQR11360_1 or QQR12980_1 | -
Decanoyl-[acyl-carrier protein]:malonyl-[acyl-carrier-protein] C-acyltransferase (decarboxylating) | H+ + Decanoyl-ACP + Malonyl-acyl-carrierprotein- => CO2 + 3-oxododecanoyl-acp + ACP | cytosol | 2.3.1.180 | QQR11098_1 or QQR11103_1 or QQR11284_1 or QQR11360_1 or QQR12979_1 | -
(3R)-3-Hydroxybutanoyl-[acyl-carrier-protein] hydro-lyase | (R)-3-Hydroxyoctanoyl-[acyl-carrier protein] => H2O + (2E)-Octenoyl-[acp] | cytosol | 4.2.1.59, 4.2.1.58, 4.2.1.60, 4.2.1.61 | QQR11105_1 or QQR11284_1 or QQR11360_1 or QQR12978_1 | -
Octanoyl-[acyl-carrier protein]:malonyl-CoA C-acyltransferase(decarboxylating, oxoacyl- and enoyl-reducing) | H+ + NADH + (2E)-Octenoyl-[acp] => NAD + Octanoyl-ACP | cytosol | 1.3.1.9 | QQR11284_1 or QQR11360_1 or QQR12980_1 | -
Octanoyl-[acyl-carrier protein]:malonyl-[acyl-carrier-protein] C-acyltransferase (decarboxylating) | H+ + Octanoyl-ACP + Malonyl-acyl-carrierprotein- => CO2 + 3-oxodecanoyl-acp + ACP | cytosol | 2.3.1.180 | QQR11098_1 or QQR11103_1 or QQR11284_1 or QQR11360_1 or QQR12979_1 | -
(3R)-3-Hydroxypalmitoyl-[acyl-carrier-protein] hydro-lyase | HMA <=> H2O + (2E)-Tetradecenoyl-[acp] | cytosol | 4.2.1.59, 4.2.1.58, 4.2.1.60, 4.2.1.61 | QQR11105_1 or QQR11284_1 or QQR11360_1 or QQR12978_1 | -
Tetradecanoyl-[acyl-carrier protein]:malonyl-CoA C-acyltransferase(decarboxylating, oxoacyl- and enoyl-reducing) | H+ + NADH + (2E)-Tetradecenoyl-[acp] => NAD + Myristoyl-ACP | cytosol | 1.3.1.9 | QQR11284_1 or QQR11360_1 or QQR12980_1 | -
Tetradecanoyl-[acyl-carrier protein]:malonyl-[acyl-carrier-protein] C-acyltransferase (decarboxylating) | H+ + Myristoyl-ACP + Malonyl-acyl-carrierprotein- => CO2 + 3-oxohexadecanoyl-acp + ACP | cytosol | 2.3.1.180 | QQR11098_1 or QQR11103_1 or QQR11284_1 or QQR11360_1 or QQR12979_1 | -
acyl-[acyl-carrier-protein]:NAD+ oxidoreductase | H+ + NADH + trans-2,3-Dehydroacyl-[acyl-carrier protein] => NAD + Acyl-[acyl-carrier protein] | cytosol | 1.3.1.9 | QQR12980_1 | -
(3R)-3-Hydroxypalmitoyl-[acyl-carrier protein] hydro-lyase | R-3-hydroxypalmitoyl-acyl-carrierprotein- <=> H2O + 2-Hexadecenoyl-[acyl-carrier protein] | cytosol | 4.2.1.59, 4.2.1.58, 4.2.1.60, 4.2.1.61 | QQR11105_1 or QQR12978_1 | -
rxn07579 | H+ + NADH + (2E)-Octadecenoyl-[acp] => NAD + Stearoyl-[acyl-carrier protein] | cytosol | 1.3.1.9 | QQR12980_1 | -
3-hydroxyacyl-[acyl-carrier-protein] dehydratase (n-C12:1) | (R)-3-hydroxy-cis-dodec-5-enoyl-[acyl-carrier protein] => H2O + trans-3-cis-5-dodecenoyl-[acyl-carrier protein] | cytosol | 4.2.1.59, 4.2.1.58, 4.2.1.60, 4.2.1.61 | QQR11105_1 or QQR12978_1 | -
enoyl-[acyl-carrier-protein] reductase (NADH) (n-C12:1) | H+ + NADH + trans-3-cis-5-dodecenoyl-[acyl-carrier protein] <=> NAD + cis-dodec-5-enoyl-[acyl-carrier protein] | cytosol | 1.3.1.9 | QQR12980_1 | -
3-oxoacyl-[acyl-carrier-protein] synthase (n-C14:1) | H+ + Malonyl-acyl-carrierprotein- + cis-dodec-5-enoyl-[acyl-carrier protein] => CO2 + ACP + 3-oxo-cis-myristol-7-eoyl-[acyl-carrier protein] | cytosol | 2.3.1.179, 2.3.1.41 | QQR11103_1 or QQR12979_1 | -
3-hydroxyacyl-[acyl-carrier-protein] dehydratase (n-C14:1) | (R)-3-hydroxy-cis-myristol-7-eoyl-[acyl-carrier protein] => H2O + trans-3-cis-7-myristoleoyl-[acyl-carrier protein] | cytosol | 4.2.1.59, 4.2.1.58, 4.2.1.60, 4.2.1.61 | QQR11105_1 or QQR12978_1 | -
enoyl-[acyl-carrier-protein] reductase (NADH) (n-C14:1) | H+ + NADH + trans-3-cis-7-myristoleoyl-[acyl-carrier protein] <=> NAD + Tetradecenoyl-ACP | cytosol | 1.3.1.9 | QQR12980_1 | -
3-oxoacyl-[acyl-carrier-protein] synthase (n-C16:1) | H+ + Malonyl-acyl-carrierprotein- + Tetradecenoyl-ACP => CO2 + ACP + 3-oxo-cis-palm-9-eoyl-[acyl-carrier protein] | cytosol | 2.3.1.179, 2.3.1.41 | QQR11103_1 or QQR12979_1 | -
3-hydroxyacyl-[acyl-carrier-protein] dehydratase (n-C16:1) | (R)-3-hydroxy-cis-palm-9-eoyl-[acyl-carrier protein] => H2O + trans-3-cis-9-palmitoleoyl-[acyl-carrier protein] | cytosol | 4.2.1.59, 4.2.1.58, 4.2.1.60, 4.2.1.61 | QQR11105_1 or QQR12978_1 | -
enoyl-[acyl-carrier-protein] reductase (NADH) (n-C16:1) | H+ + NADH + trans-3-cis-9-palmitoleoyl-[acyl-carrier protein] <=> NAD + Hexadecenoyl-ACP | cytosol | 1.3.1.9 | QQR12980_1 | -
3-oxoacyl-[acyl-carrier-protein] synthase (n-C18:1) | H+ + Malonyl-acyl-carrierprotein- + Hexadecenoyl-ACP => CO2 + ACP + 3-oxo-cis-vacc-11-enoyl-[acyl-carrier protein] | cytosol | 2.3.1.179, 2.3.1.41 | QQR11103_1 or QQR12979_1 | -
3-hydroxyacyl-[acyl-carrier-protein] dehydratase (n-C18:0) | R-3-Hydroxyoctadecanoyl-acyl-carrierprotein- => H2O + trans-octadec-2-enoyl-[acyl-carrier protein] | cytosol | 4.2.1.59, 4.2.1.58, 4.2.1.60, 4.2.1.61 | QQR11105_1 or QQR12978_1 | -
3-hydroxyacyl-[acyl-carrier-protein] dehydratase (n-C18:1) | (R)-3-hydroxy-cis-vacc-11-enoyl-[acyl-carrier protein] => H2O + trans-3-cis-11-vacceoyl-[acyl-carrier protein] | cytosol | 4.2.1.59, 4.2.1.58, 4.2.1.60, 4.2.1.61 | QQR11105_1 or QQR12978_1 | -
enoyl-[acyl-carrier-protein] reductase (NADH) (n-C18:1) | H+ + NADH + trans-3-cis-11-vacceoyl-[acyl-carrier protein] <=> NAD + Octadecenoyl-ACP | cytosol | 1.3.1.9 | QQR12980_1 | -
3-oxoacyl-[acyl-carrier-protein] synthase (n-C12:1) | H+ + Malonyl-acyl-carrierprotein- + cis-dec-3-enoyl-[acyl-carrier protein] => CO2 + ACP + 3-oxo-cis-dodec-5-enoyl-[acyl-carrier protein] | cytosol | 2.3.1.179, 2.3.1.41 | QQR11103_1 or QQR12979_1 | -
beta-ketoacyl-ACP synthase (2) | H+ + Acetyl-CoA + Malonyl-acyl-carrierprotein- => CO2 + CoA + Acetoacetyl-ACP | cytosol | 2.3.1.180 | QQR11098_1 | -
b-ketoacyl synthetase (Iso-C14:0) | 12 H+ + 8 NADPH + 4 Malonyl-acyl-carrierprotein- + Iso-C6:0 ACP => 4 H2O + 4 CO2 + 8 NADP + 4 ACP + Iso-C14:0 ACP | cytosol | 2.3.1.179, 2.3.1.41 | QQR11103_1 or QQR12979_1 | -
b-ketoacyl synthetase (Iso-C15:0) | 12 H+ + 8 NADPH + 4 Malonyl-acyl-carrierprotein- + Iso-C7:0 ACP => 4 H2O + 4 CO2 + 8 NADP + 4 ACP + iso-C15:0 ACP | cytosol | 2.3.1.179, 2.3.1.41 | QQR11103_1 or QQR12979_1 | -
b-ketoacyl synthetase (C15:0) | 15 H+ + 10 NADPH + 5 Malonyl-acyl-carrierprotein- + Fatty Acid (n-C5:0 ACP) => 5 H2O + 5 CO2 + 10 NADP + 5 ACP + pentadecanoyl-ACP (n-C15:0ACP) | cytosol | 2.3.1.179, 2.3.1.41 | QQR11103_1 or QQR12979_1 | -
b-ketoacyl synthetase (Iso-C16:0) | 15 H+ + 10 NADPH + 5 Malonyl-acyl-carrierprotein- + Iso-C6:0 ACP => 5 H2O + 5 CO2 + 10 NADP + 5 ACP + Iso-C16:0 ACP | cytosol | 2.3.1.179, 2.3.1.41 | QQR11103_1 or QQR12979_1 | -
b-ketoacyl synthetase (C17:0) | 18 H+ + 12 NADPH + 6 Malonyl-acyl-carrierprotein- + Fatty Acid (n-C5:0 ACP) => 6 H2O + 6 CO2 + 12 NADP + 6 ACP + heptadecanoyl-ACP (n-C17:0ACP) | cytosol | 2.3.1.179, 2.3.1.41 | QQR11103_1 or QQR12979_1 | -
MALONYL-ACPDECARBOX-RXN | H+ + Malonyl-acyl-carrierprotein- => CO2 + Acetyl-ACP | cytosol | 2.3.1.179, 2.3.1.41 | QQR11103_1 or QQR12979_1 | -

Subsystem: streptorubin B biosynthesis